One subsystem of AGORA2 Streptococcus agalactiae BSU454, a genome-scale metabolic model of Streptococcus agalactiae BSU454, version 2.01: 13 reactions and 5 genes.

reaction | equation | compartment | EC | gene rule | PMID
ATP phosphoribosyltransferase | ATP + 5-Phospho-alpha-D-ribose 1-diphosphate → Diphosphate + 1-(5-Phosphoribosyl)-ATP | cytosol | 2.4.2.17 | - | -
phosphoribosyl-ATP pyrophosphatase | H2O + 1-(5-Phosphoribosyl)-ATP → H+ + Diphosphate + 1-(5-Phosphoribosyl)-AMP | cytosol | 3.6.1.31 | - | -
phosphoribosyl-AMP cyclohydrolase | H2O + 1-(5-Phosphoribosyl)-AMP → 1-(5-Phosphoribosyl)-5-[(5-phosphoribosylamino)methylideneamino]imidazole-4-carboxamide | cytosol | 3.5.4.19 | - | -
1-(5-phosphoribosyl)-5-[(5-phosphoribosylamino)methylideneamino)imidazole-4-carboxamide isomerase | 1-(5-Phosphoribosyl)-5-[(5-phosphoribosylamino)methylideneamino]imidazole-4-carboxamide ⇌ 5-[(5-phospho-1-deoxyribulos-1-ylamino)methylideneamino]-1-(5-phosphoribosyl)imidazole-4-carboxamide | cytosol | 5.3.1.16 | - | -
Imidazole-glycerol-3-phosphate synthase | L-glutamine + 5-[(5-phospho-1-deoxyribulos-1-ylamino)methylideneamino]-1-(5-phosphoribosyl)imidazole-4-carboxamide → 5-Amino-1-(5-Phospho-D-ribosyl)imidazole-4-carboxamide + D-erythro-1-(Imidazol-4-yl)glycerol 3-phosphate + L-glutamate + H+ | cytosol | 2.4.2.- | - | -
imidazoleglycerol-phosphate dehydratase | D-erythro-1-(Imidazol-4-yl)glycerol 3-phosphate → H2O + 3-(Imidazol-4-yl)-2-oxopropyl phosphate | cytosol | 4.2.1.19 | - | -
Histidinol-phosphate aminotransferase (EC 2.6.1.9) | 2-Oxoglutarate + L-Histidinol phosphate ⇌ L-glutamate + 3-(Imidazol-4-yl)-2-oxopropyl phosphate | cytosol | 2.6.1.9 | - | -
formimidoylglutamase | N-Formimidoyl-L-glutamate + H2O + H+ → Formamide + L-glutamate | cytosol | 3.5.3.8 | SAG0093_RS113770 | -
histidinol-phosphatase | H2O + L-Histidinol phosphate → L-Histidinol + phosphate | cytosol | 3.1.3.15 | - | -
histidinol dehydrogenase | H2O + L-Histidinol + 2 NAD+ → 3 H+ + L-histidine + 2 NADH | cytosol | 1.1.1.23 | - | -
Histidine Decarboxylase | H+ + L-histidine → CO2 + Histamine | cytosol | 4.1.1.22, 4.1.1.28 | WP_000019267.1 or SAG0093_RS112215 | -
Imidazole Acetaldeyde Dehydrogenase | H2O + imidazole-4-acetaldehyde + NAD+ → 2 H+ + imidazol-4-ylacetate + NADH | cytosol | 1.2.1.3 | WP_000323650.1 | -
N-Formyl-L-aspartate amidohydrolase | H2O + N-Formyl-L-aspartate ⇌ L-aspartate + Formate | cytosol | - | SAG0093_RS115450 | -

Genes: SAG0093_RS113770, WP_000019267.1, SAG0093_RS112215, WP_000323650.1, SAG0093_RS115450

Subsystem: Histidine metabolism